beta-Alanine metabolism in Anoxybacillus gonensis
Subsystem of KBase model GCF_001187595.1, a genome-scale metabolic model of Anoxybacillus gonensis. It holds 4 reactions and 8 genes.
The model file names no subsystems; reactions are grouped by the subsystem or pathway that their identifiers have in BiGG, VMH, KEGG or MetaCyc, so a group may be only a fragment of its pathway.

- 3-Hydroxypropanoyl-CoA <-> H2O + Acrylyl-CoA in the cytosol. 3-Hydroxypropionyl-CoA hydro-lyase (EC 4.2.1.116, 4.2.1.17), encoded by AFK25_RS05140 and AFK25_RS11300.
- L-Aspartate + H+ -> CO2 + beta-Alanine in the cytosol. L-aspartate 1-carboxy-lyase (beta-alanine-forming) (EC 4.1.1.11, 4.1.1.15), encoded by AFK25_RS08750.
- NADH + 2 H+ + beta-Alanine <-> H2O + NAD + 3-Aminopropanal in the cytosol. 3-aminopropanal:NAD+ oxidoreductase (EC 1.2.1.-, 1.2.1.19, 1.2.1.3), encoded by AFK25_RS08340 and AFK25_RS01425 and AFK25_RS08260 and AFK25_RS06275.
- ATP + beta-Alanine + Pantoate -> PPi + AMP + 2 H+ + PAN in the cytosol. (R)-Pantoate:beta-alanine ligase (AMP-forming) (EC 6.3.2.1), encoded by AFK25_RS08755.

Genes: AFK25_RS05140, AFK25_RS11300, AFK25_RS08750, AFK25_RS08340, AFK25_RS01425, AFK25_RS08260, AFK25_RS06275, AFK25_RS08755